AGORA2 Streptococcus pneumoniae GA44511: Starch and sucrose metabolism
Organism: Streptococcus pneumoniae GA44511
19 reactions and 7 genes.

1. Amylomaltase (maltotriose), EC 2.4.1.25
   Maltose + maltotriose => D-glucose + Maltotetraose  (cytosol)
   Genes: SPAR86_RS13665

2. beta-glucosidase (methyl-alpha-D-glucoside), EC 3.2.1.21
   Water + alpha-Methyl-D-glucoside <=> D-glucose + methanol  (cytosol)
   Genes: SPAR86_RS04775 or SPAR86_RS13155

3. beta-glucosidase, EC 3.2.1.21
   Water + beta-Methylglucoside <=> D-glucose + methanol  (cytosol)
   Genes: SPAR86_RS04775 or SPAR86_RS13155

4. Amylomaltase (maltotetraose), EC 2.4.1.25
   Maltose + Maltotetraose => D-glucose + maltopentaose  (cytosol)
   Genes: SPAR86_RS13665

5. Amylomaltase (maltopentaose), EC 2.4.1.25
   Maltose + maltopentaose => D-glucose + Maltohexaose  (cytosol)
   Genes: SPAR86_RS13665

6. Amylomaltase (maltohexaose), EC 2.4.1.25
   Maltose + Maltohexaose => D-glucose + maltoheptaose  (cytosol)
   Genes: SPAR86_RS13665

7. Maltodextrin phosphorylase (maltoheptaose), EC 2.4.1.1
   maltoheptaose + hydrogenphosphate <=> D-Glucose 1-phosphate + Maltohexaose  (cytosol)
   Genes: SPAR86_RS13660

8. Maltodextrin phosphorylase (maltopentaose), EC 2.4.1.1
   maltopentaose + hydrogenphosphate <=> D-Glucose 1-phosphate + Maltotetraose  (cytosol)
   Genes: SPAR86_RS13660

9. Maltodextrin phosphorylase (maltohexaose), EC 2.4.1.1
   Maltohexaose + hydrogenphosphate <=> D-Glucose 1-phosphate + maltopentaose  (cytosol)
   Genes: SPAR86_RS13660

10. Alpha-Amylase, Extracellular (Glygn2 -> Glygn4)
   glycogen, structure 2 (glycogenin-1,6-{7[1,4-Glc], 4[1,4-Glc]}) + 8 Water => 8 D-glucose + glycogen, structure 4 (glycogenin-1,6-{2[1,4-Glc], [1,4-Glc]})  (extracellular space)

11. Oligo-1, 6-Glucosidase (Glygn4 -> Glygn5), Extracellular
   glycogen, structure 4 (glycogenin-1,6-{2[1,4-Glc], [1,4-Glc]}) + Water => D-glucose + glycogen, structure 5 (glycogenin-2[1,4-Glc])  (extracellular space)

12. Glucoamylase, Extracellular (Glygn5 -> Malt)
   glycogen, structure 5 (glycogenin-2[1,4-Glc]) + Water => Tyr-194 of apo-glycogenin protein (primer for glycogen synthesis) + Maltose  (extracellular space)

13. 1,4-beta-D-Glucan glucohydrolase, EC 3.2.1.21
   cellobiose + Water => 2 D-glucose  (cytosol)
   Genes: SPAR86_RS04775 or SPAR86_RS13155

14. beta-fructofuranosidase, EC 3.2.1.26
   Water + Sucrose 6-phosphate => D-Fructose + D-Glucose 6-phosphate  (cytosol)

15. glycogen synthase (ADPGlc), EC 2.4.1.21
   ADP alpha-D-glucoside(2-) => ADP + Glycogen + proton  (cytosol)
   Genes: SPAR86_RS08860

16. glycogen phosphorylase
   Glycogen + hydrogenphosphate => D-Glucose 1-phosphate  (cytosol)
   Genes: SPAR86_RS13660

17. Alpha-Glucosidase, EC 3.2.1.20
   Water + Maltose => 2 D-glucose  (cytosol)
   Genes: SPAR86_RS04970

18. maltose-6-phosphate hydrolase, EC 3.2.1.122
   Water + Maltose 6-phosphate => D-Glucose 6-phosphate + D-glucose  (cytosol)

19. trehalose-6-phosphate hydrolase, EC 3.2.1.93
   Water + alpha,alpha-Trehalose 6-phosphate => D-Glucose 6-phosphate + D-glucose  (cytosol)
   Genes: SPAR86_RS12360